One subsystem of Gut microbiome atlas model msp_0414, a genome-scale metabolic model of Duodenibacillus massiliensis (metagenomic species pangenome msp_0414): 5 reactions.
The model file names no subsystems; reactions are grouped by the subsystem or pathway that their identifiers have in BiGG, VMH, KEGG or MetaCyc, so a group may be only a fragment of its pathway.

- D-fructose-1-phosphate → Glycerone-phosphate + D-Glyceraldehyde in the cytosol. D-Fructose 1-phosphate D-glyceraldehyde-3-phosphate-lyase (EC 4.1.2.13), no gene assigned.
- NADPH + H+ + GDP-4-dehydro-D-rhamnose → NADP + GDP-L-fucose in the cytosol. GDP-L-fucose:NADP+ 4-oxidoreductase (3,5-epimerizing) (EC 1.1.1.271), no gene assigned.
- H+ + D-Mannose + Protein N-pros-phosphohistidine → D-mannose-6-phosphate + Protein histidine in the cytosol. Protein-N(pai)-phosphohistidine:sugar N(pai)-phosphotransferase (EC 2.7.1.69), no gene assigned.
- D-mannose-6-phosphate ⇌ D-Mannose1-phosphate in the cytosol. D-Mannose 6-phosphate 1,6-phosphomutase (EC 5.4.2.8), no gene assigned.
- GTP + D-Mannose1-phosphate ⇌ PPi + GDP-mannose in the cytosol. GTP:alpha-D-mannose-1-phosphate guanylyltransferase (EC 2.7.7.13), no gene assigned.

Subsystem: Fructose and mannose metabolism